One subsystem of The Consensus Genome-Scale Metabolic Model of Kluyveromyces marxianus (LabFisUFV/KmarxianusEthanol), a genome-scale metabolic model of Kluyveromyces marxianus: 14 reactions and 4 genes.

1. L-Leucine:2-oxoglutarate aminotransferase, EC 2.6.1.6, 2.6.1.42, 2.6.1.67
   2-oxoglutarate + L-leucine <=> 4-methyl-2-oxopentanoate + L-glutamate  (cytoplasm)
   Genes: BAT1 [KLMA_10514]

2. L-Valine:2-oxoglutarate aminotransferase, EC 2.6.1.6, 2.6.1.42
   2-oxoglutarate + L-valine <=> 3-methyl-2-oxobutanoate + L-glutamate  (cytoplasm)
   Genes: BAT1 [KLMA_10514]

3. L-Isoleucine:2-oxoglutarate aminotransferase, EC 2.6.1.42
   2-oxoglutarate + L-isoleucine <=> (S)-3-methyl-2-oxopentanoate + L-glutamate  (cytoplasm)
   Genes: BAT1 [KLMA_10514]

4. L-Leucine:2-oxoglutarate aminotransferase, EC 2.6.1.6, 2.6.1.42, 2.6.1.67
   2-oxoglutarate + L-leucine <=> 4-methyl-2-oxopentanoate + L-glutamate  (mitochondrion)
   Genes: BAT1 [KLMA_10514]

5. L-Valine:2-oxoglutarate aminotransferase, EC 2.6.1.6, 2.6.1.42
   2-oxoglutarate + L-valine <=> 3-methyl-2-oxobutanoate + L-glutamate  (mitochondrion)
   Genes: BAT1 [KLMA_10514]

6. L-Isoleucine:2-oxoglutarate aminotransferase, EC 2.6.1.42
   2-oxoglutarate + L-isoleucine <=> (S)-3-methyl-2-oxopentanoate + L-glutamate  (mitochondrion)
   Genes: BAT1 [KLMA_10514]

7. 2-methylpropanoyl-CoA:(acceptor) 2,3-oxidoreductase, EC 1.3.99.3, 1.3.99.12, 1.3.99.-
   2-methylpropanoyl-CoA + NAD <=> 2-methylprop-2-enoyl-CoA + H+ + NADH  (cytoplasm)
   Genes: ACAD11 [KLMA_60029]

8. (S)-3-Hydroxyisobutyryl-CoA hydro-lyase, EC 4.2.1.17
   2-methylprop-2-enoyl-CoA + H2O <=> (S)-3-hydroxyisobutyryl-CoA  (cytoplasm)
   Genes: FOX2 [KLMA_70426]

9. (S)-2-methylbutanoyl-CoA:acceptor 2,3-oxidoreductase, EC 1.3.99.3, 1.3.99.12
   (S)-2-methylbutanoyl-CoA + NAD <=> 2-methylbut-2-enoyl-CoA + H+ + NADH  (cytoplasm)
   Genes: ACAD11 [KLMA_60029]

10. (2S,3S)-3-Hydroxy-2-methylbutanoyl-CoA hydro-liase, EC 4.2.1.17
   (2S,3S)-3-hydroxy-2-methylbutanoyl-CoA <=> 2-methylbut-2-enoyl-CoA + H2O  (cytoplasm)
   Genes: FOX2 [KLMA_70426]

11. 3-Methylbutanoyl-CoA:(acceptor) 2,3-oxidoreductase, EC 1.3.99.3, 1.3.99.10
   3-methylbutanoyl-CoA + FAD + H+ <=> 3-methylcrotonyl-CoA + FADH2  (cytoplasm)
   Genes: ACAD11 [KLMA_60029]

12. 3-Hydroxyisopentyl-CoA hydro-lyase, EC 4.2.1.17
   3-hydroxyisovaleryl-CoA <=> 3-methylcrotonyl-CoA + H2O  (cytoplasm)
   Genes: FOX2 [KLMA_70426]

13. (2S,3S)-3-hydroxy-2-methylbutanoyl-CoA:NAD+ oxidoreductase, EC 1.1.1.35, 1.1.1.178
   (2S,3S)-3-hydroxy-2-methylbutanoyl-CoA + NAD <=> 2-methylacetoacetyl-CoA + H+ + NADH  (cytoplasm)
   Genes: FOX2 [KLMA_70426] or KLMA_30357

14. 3-Hydroxy-2-methylpropanoate:NAD+ oxidoreductase, EC 1.1.1.31, 1.1.1.35
   (S)-3-hydroxyisobutyrate + NAD <=> (S)-methylmalonate semialdehyde + H+ + NADH  (cytoplasm)
   Genes: FOX2 [KLMA_70426] or KLMA_30357

Subsystem: Valine, leucine and isoleucine degradation